One subsystem of 1122619.3 (emmamglass/ProbioticsAndWomensHealth), a genome-scale metabolic model of Oligella ureolytica DSM 18253: 5 reactions and 10 genes.
The model file names no subsystems; reactions are grouped by the subsystem or pathway that their identifiers have in BiGG, VMH, KEGG or MetaCyc, so a group may be only a fragment of its pathway.
Identifiers like pact:CA264_20025 are KEGG genes, often of other species, which seem to stand in for this genome's matching genes.

1. 3,4-Dihydroxyphenylglycolaldehyde Reductase, EC 1.1.1.1
   3,4-Dihydroxymandelaldehyde + NADH + H+ <=> 3,4-Dihydroxyphenylethyleneglycol + NAD  (cytosol)
   Genes: pact:CA264_20025 or trb:HB776_05105 or atu:Atu1595 or xom:XOO1325 or our:CEQ07_11495 or our:CEQ07_08630

2. 3,4-Dihydroxy-L-Phenylalanine:Oxygen 4,5-Oxidoreductase (Recyclizing), EC 1.13.11.-, 1.13.11.29
   L-Dopa + O2 => 4-(L-Alanin-3-yl)-2-hydroxy-cis,cis-muconate 6-semialdehyde + H+  (cytosol)
   Genes: snj:A7E77_11025

3. 3-Fumarylpyruvate Fumarylhydrolase, EC 3.7.1.-, 3.7.1.20, 3.7.1.5
   3-Fumarylpyruvate + H2O => Pyruvate + H+ + Fumarate  (cytosol)
   Genes: lyg:C1N55_03795 or our:CEQ07_11830

4. 5-carboxymethyl-2-hydroxymuconic-semialdehyde:NAD+ oxidoreductase, EC 1.1.1.312, 1.2.1.45, 1.2.1.60
   5-Carboxymethyl-2-hydroxymuconic semialdehyde + H2O + NAD <=> 5-Carboxymethyl-2-hydroxymuconate + NADH + 2 H+  (cytosol)
   Genes: aaqu:D3M96_07050

5. 5-Carboxymethyl-2-hydroxymuconic-semialdehyde:NADP+ oxidoreductase, EC 1.1.1.312, 1.2.1.45
   H2O + NADP + 5-Carboxymethyl-2-hydroxymuconic semialdehyde <=> NADPH + 2 H+ + 5-Carboxymethyl-2-hydroxymuconate  (cytosol)
   Genes: aaqu:D3M96_07050

Subsystem: Tyrosine metabolism